A KEGG organism pathway
Organism: Teredinibacter turnerae (Prokaryotes > Bacteria > other Gammaproteobacteria > Teredinibacter) (part 6 of 8)
Derived from the reference map by orthology, which does not show that the pathway is active here.

[Further reactions]
  Coniferyl alcohol <=> Guaiacyl lignin (R02596, EC 1.11.1.21). Catalysed by catalase-peroxidase: katG_1, katG_2.
  Sinapyl alcohol <=> Syringyl lignin (R03919, EC 1.11.1.21). Catalysed by catalase-peroxidase: katG_1, katG_2.
  Itaconate <=> Itaconyl-CoA. ATP + Itaconate + CoA <=> ADP + Orthophosphate + Itaconyl-CoA (R02404, EC 6.2.1.5). Catalysed by succinyl-CoA synthetase alpha subunit: TERTU_2518; succinyl-CoA synthetase beta subunit: TERTU_2519.
  Glycerone phosphate <=> Methylglyoxal. Glycerone phosphate <=> Methylglyoxal + Orthophosphate (R01016, EC 4.2.3.3). Catalysed by methylglyoxal synthase: mgsA (TERTU_2791).
  GTP <=> GMP. GTP + H2O <=> GMP + Diphosphate (R00426, EC 3.6.1.9). Catalysed by nucleoside triphosphate diphosphatase: TERTU_1194.
  GTP <=> Guanosine 3'-diphosphate 5'-triphosphate. ATP + GTP <=> AMP + Guanosine 3'-diphosphate 5'-triphosphate (R00429, EC 2.7.6.5). Catalysed by GTP pyrophosphokinase: relA (TERTU_1193); GTP diphosphokinase / guanosine-3',5'-bis(diphosphate) 3'-diphosphatase: spoT (TERTU_0172).
  Guanosine 3'-diphosphate 5'-triphosphate <=> Guanosine 3',5'-bis(diphosphate). Guanosine 3'-diphosphate 5'-triphosphate + H2O <=> Guanosine 3',5'-bis(diphosphate) + Orthophosphate (R03409, EC 3.6.1.11, 3.6.1.40). Catalysed by exopolyphosphatase / guanosine-5'-triphosphate,3'-diphosphate pyrophosphatase: TERTU_1603.
  Guanosine 3',5'-bis(diphosphate) <=> GDP. Guanosine 3',5'-bis(diphosphate) + H2O <=> GDP + Diphosphate (R00336, EC 3.1.7.2). Catalysed by GTP diphosphokinase / guanosine-3',5'-bis(diphosphate) 3'-diphosphatase: spoT.
  GDP <=> GTP. GTP + Pyruvate <=> GDP + Phosphoenolpyruvate (R00430, EC 2.7.1.40). Catalysed by pyruvate kinase: TERTU_1841, pyk.
  GTP <=> 3',5'-Cyclic GMP. GTP <=> 3',5'-Cyclic GMP + Diphosphate (R00434, EC 4.6.1.1). Catalysed by adenylate cyclase: TERTU_0098, TERTU_1142, TERTU_3169; adenylate cyclase, class 1: cyaA (TERTU_0245).
  Guanine <=> GMP. GMP + Diphosphate <=> Guanine + 5-Phospho-alpha-D-ribose 1-diphosphate (R01229, EC 2.4.2.8). Catalysed by hypoxanthine phosphoribosyltransferase: TERTU_2039.
  Xanthine <=> Xanthosine 5'-phosphate. Xanthosine 5'-phosphate + Diphosphate <=> Xanthine + 5-Phospho-alpha-D-ribose 1-diphosphate (R02142, EC 2.4.2.8). Catalysed by hypoxanthine phosphoribosyltransferase: TERTU_2039.
  Xanthosine 5'-phosphate <=> Xanthosine. Xanthosine 5'-phosphate + H2O <=> Xanthosine + Orthophosphate (R02719, EC 3.1.3.5). Catalysed by 5'-nucleotidase: TERTU_1740; 5'-nucleotidase / UDP-sugar diphosphatase: TERTU_0316.
  Xanthosine <=> Xanthine. Xanthosine + Orthophosphate <=> Xanthine + alpha-D-Ribose 1-phosphate (R02297, EC 2.4.2.1). Catalysed by purine/pyrimidine-nucleoside phosphorylase: TERTU_1859.
  dGTP <=> dGMP. dGTP + H2O <=> dGMP + Diphosphate (R01855, EC 3.6.1.-). Catalysed by XTP/dITP diphosphohydrolase: rdgB (TERTU_0216).
  Deoxyguanosine <=> dGMP. dGMP + H2O <=> Deoxyguanosine + Orthophosphate (R01968, EC 3.1.3.5, 3.1.3.89). Catalysed by 5'-nucleotidase: TERTU_1740; 5'-deoxynucleotidase: TERTU_3534; 5'-nucleotidase / UDP-sugar diphosphatase: TERTU_0316.
  Dihydrofolate <=> Folate. Dihydrofolate + NAD+ <=> Folate + NADH + H+ (R02235, EC 1.5.1.3). Catalysed by dihydrofolate reductase: folA.
  Folate <=> Tetrahydrofolate. Tetrahydrofolate + 2 NAD+ <=> Folate + 2 NADH + 2 H+ (R00937, EC 1.5.1.3). Catalysed by dihydrofolate reductase: folA.
  Tetrahydrofolate <=> 10-Formyltetrahydrofolate. 10-Formyltetrahydrofolate + H2O <=> Formate + Tetrahydrofolate (R00944, EC 3.5.1.10). Catalysed by formyltetrahydrofolate deformylase: purU (TERTU_2956).
  Folinic acid <=> 5,10-Methenyltetrahydrofolate. ATP + Folinic acid + H+ <=> ADP + Orthophosphate + 5,10-Methenyltetrahydrofolate (R02301, EC 6.3.3.2). Catalysed by 5-formyltetrahydrofolate cyclo-ligase: TERTU_0397.
  Tetrahydrofolate <=> 10-Formyltetrahydrofolate. L-Methionyl-tRNA + 10-Formyltetrahydrofolate <=> Tetrahydrofolate + N-Formylmethionyl-tRNA (R03940, EC 2.1.2.9). Catalysed by methionyl-tRNA formyltransferase: fmt (TERTU_0036), TERTU_3501.
  Tetrahydrofolate <=> 5,10-Methenyltetrahydrofolate. 5'-Phosphoribosylglycinamide + 5,10-Methenyltetrahydrofolate + H2O <=> 5'-Phosphoribosyl-N-formylglycinamide + Tetrahydrofolate (R04326, EC 2.1.2.2). Catalysed by phosphoribosylglycinamide formyltransferase 1: purN.
  Folate <=> Tetrahydrofolate. Tetrahydrofolate + 2 NADP+ <=> Folate + 2 NADPH + 2 H+ (R00940, EC 1.5.1.3). Catalysed by dihydrofolate reductase: folA.
  Dihydrofolate <=> Folate. Dihydrofolate + NADP+ <=> Folate + NADPH + H+ (R02236, EC 1.5.1.3). Catalysed by dihydrofolate reductase: folA.
  Thiosulfate <=> Sulfite. Thiosulfate + Cyanide ion <=> Sulfite + Thiocyanate (R01931, EC 2.8.1.1). Catalysed by thiosulfate/3-mercaptopyruvate sulfurtransferase: TERTU_3570, TERTU_4548; thiosulfate sulfurtransferase: TERTU_1923.
  P1,P4-Bis(5'-adenosyl)tetraphosphate <=> ADP. P1,P4-Bis(5'-adenosyl)tetraphosphate + H2O <=> 2 ADP (R00125, EC 3.6.1.41). Catalysed by bis(5'-nucleosyl)-tetraphosphatase (symmetrical): TERTU_3147.
  AMP <=> Adenine. AMP + H2O <=> Adenine + D-Ribose 5-phosphate (R00182, EC 3.2.2.4). Catalysed by pyrimidine/purine-5'-nucleotide nucleosidase: TERTU_0559.
  Adenosine <=> Adenine. Adenosine + Orthophosphate <=> Adenine + alpha-D-Ribose 1-phosphate (R01561, EC 2.4.2.1). Catalysed by purine-nucleoside/S-methyl-5'-thioadenosine phosphorylase / adenosine deaminase: TERTU_1055; purine/pyrimidine-nucleoside phosphorylase: TERTU_1859.
  ATP <=> AMP. ATP + H2O <=> AMP + Diphosphate (R00087, EC 3.6.1.9). Catalysed by nucleoside triphosphate diphosphatase: TERTU_1194.
  ATP <=> 3',5'-Cyclic AMP. ATP <=> 3',5'-Cyclic AMP + Diphosphate (R00089, EC 4.6.1.1). Catalysed by adenylate cyclase: TERTU_0098, TERTU_1142, TERTU_3169; adenylate cyclase, class 1: cyaA.
  3',5'-Cyclic AMP <=> AMP. 3',5'-Cyclic AMP + H2O <=> AMP (R00191, EC 3.1.4.53). Catalysed by 3',5'-cyclic-AMP phosphodiesterase: TERTU_3921.
  dATP <=> dADP. dATP + Pyruvate <=> dADP + Phosphoenolpyruvate (R01138, EC 2.7.1.40). Catalysed by pyruvate kinase: TERTU_1841, pyk.
  dADP <=> dAMP. ATP + dAMP <=> ADP + dADP (R01547, EC 2.7.4.3). Catalysed by adenylate kinase: TERTU_1196.
  dAMP <=> Deoxyadenosine. dAMP + H2O <=> Deoxyadenosine + Orthophosphate (R02088, EC 3.1.3.5, 3.1.3.89). Catalysed by 5'-nucleotidase: TERTU_1740; 5'-deoxynucleotidase: TERTU_3534; 5'-nucleotidase / UDP-sugar diphosphatase: TERTU_0316.
  Deoxyadenosine <=> Deoxyinosine. Deoxyadenosine + H2O <=> Deoxyinosine + Ammonia (R02556, EC 3.5.4.4). Catalysed by adenosine deaminase: TERTU_2015.
  Cob(I)yrinate a,c diamide <=> Adenosyl cobyrinate a,c diamide. Cob(I)yrinate a,c diamide + ATP <=> Adenosyl cobyrinate a,c diamide + Triphosphate (R05220, EC 2.5.1.17). Catalysed by cob(I)alamin adenosyltransferase: cobO.
  Hypoxanthine <=> Adenine. Adenine + H2O <=> Hypoxanthine + Ammonia (R01244, EC 3.5.4.2). Catalysed by adenine deaminase: add (TERTU_3230).
  IMP <=> Hypoxanthine. IMP + Diphosphate <=> Hypoxanthine + 5-Phospho-alpha-D-ribose 1-diphosphate (R01132, EC 2.4.2.8). Catalysed by hypoxanthine phosphoribosyltransferase: TERTU_2039.
  Dimethylallyl diphosphate <=> tRNA containing 6-isopentenyladenosine. Dimethylallyl diphosphate + tRNA adenine <=> Diphosphate + tRNA containing 6-isopentenyladenosine (R01122, EC 2.5.1.75). Catalysed by tRNA dimethylallyltransferase: miaA (TERTU_3559).
  3-Methyl-2-oxobutanoic acid <=> L-Valine. L-Valine + Pyruvate <=> 3-Methyl-2-oxobutanoic acid + L-Alanine (R01215, EC 2.6.1.66). Catalysed by valine--pyruvate aminotransferase: TERTU_3004; alanine-synthesizing transaminase: TERTU_1132.
  2-Oxobutanoate <=> Propanoyl-CoA. 2-Oxobutanoate + CoA <=> Propanoyl-CoA + Formate (R06987, EC 2.3.1.54). Catalysed by formate C-acetyltransferase: pflB.
  alpha-D-Glucose <=> D-Fructose (R00878, EC 5.3.1.5). Catalysed by xylose isomerase: xylA (TERTU_4666).
  D-Fructose <=> D-Fructose 6-phosphate. ATP + D-Fructose <=> ADP + D-Fructose 6-phosphate (R00760, EC 2.7.1.4). Catalysed by fructokinase: TERTU_2924, TERTU_3342.
  D-Fructose 1-phosphate <=> Glycerone phosphate. D-Fructose 1-phosphate <=> Glycerone phosphate + D-Glyceraldehyde (R02568, EC 4.1.2.13). Catalysed by fructose-bisphosphate aldolase, class II: fbaA.
  alpha-D-Glucose <=> beta-D-Glucose (R01602, EC 5.1.3.3). Catalysed by aldose 1-epimerase: TERTU_4667.
  beta-D-Glucose <=> beta-D-Glucose 6-phosphate. ATP + beta-D-Glucose <=> ADP + beta-D-Glucose 6-phosphate (R01600, EC 2.7.1.2). Catalysed by glucokinase: glk.
  CTP <=> CMP. CTP + H2O <=> CMP + Diphosphate (R00515, EC 3.6.1.9, 3.6.1.-). Catalysed by nucleoside triphosphate diphosphatase: TERTU_1194; nucleoside triphosphate pyrophosphatase: maf_2 (TERTU_3831).
  CMP <=> Cytosine. CMP + H2O <=> Cytosine + D-Ribose 5-phosphate (R00510, EC 3.2.2.10). Catalysed by pyrimidine/purine-5'-nucleotide nucleosidase: TERTU_0559.
  CMP <=> Cytidine. CMP + H2O <=> Cytidine + Orthophosphate (R00511, EC 3.1.3.5). Catalysed by 5'-nucleotidase: TERTU_1740; 5'-nucleotidase / UDP-sugar diphosphatase: TERTU_0316.
  Uracil <=> Cytosine. Cytosine + H2O <=> Uracil + Ammonia (R00974, EC 3.5.4.1). Catalysed by cytosine/creatinine deaminase: TERTU_4000.
  Cytidine <=> Cytosine. Cytidine + Orthophosphate <=> Cytosine + alpha-D-Ribose 1-phosphate (R02296, EC 2.4.2.2). Catalysed by purine/pyrimidine-nucleoside phosphorylase: TERTU_1859.
  CDP <=> CMP. ATP + CMP <=> ADP + CDP (R00512, EC 2.7.4.25). Catalysed by CMP/dCMP kinase: cmk (TERTU_1390).
  dCTP <=> dUTP. dCTP + H2O <=> dUTP + Ammonia (R02325, EC 3.5.4.13). Catalysed by dCTP deaminase: dcd (TERTU_2968).
  dUDP <=> dUMP. ATP + dUMP <=> ADP + dUDP (R02098, EC 2.7.4.9). Catalysed by dTMP kinase: tmk.
  Glutaconyl-1-CoA <=> Crotonoyl-CoA. Glutaconyl-1-CoA <=> Crotonoyl-CoA + CO2 (R03028, EC 1.3.8.6, 7.2.4.5). Catalysed by carboxybiotin decarboxylase: TERTU_2785.
  L-Serine <=> 5,10-Methylenetetrahydromethanopterin. L-Serine + 5,6,7,8-Tetrahydromethanopterin <=> 5,10-Methylenetetrahydromethanopterin + Glycine + H2O (R09099, EC 2.1.2.1). Catalysed by glycine hydroxymethyltransferase: glyA.
  UDP-N-acetyl-alpha-D-glucosamine <=> Chitin. UDP-N-acetyl-alpha-D-glucosamine + Chitin <=> UDP + Chitin (R02335, EC 2.4.1.16). Catalysed by chitin synthase: TERTU_2280.
  Chitin <=> N-Acetyl-D-glucosamine. Chitin + H2O <=> N-Acetyl-D-glucosamine + Chitin (R01206, EC 3.2.1.14). Catalysed by chitinase: TERTU_0285.
  N-Acetyl-D-glucosamine <=> N-Acetyl-alpha-D-glucosamine 1-phosphate. N-Acetyl-D-glucosamine + ATP <=> N-Acetyl-alpha-D-glucosamine 1-phosphate + ADP (R08968, EC 2.7.1.162, 2.7.1.-). Catalysed by N-acetylmuramate 1-kinase: TERTU_3141.
  Chitin <=> Chitobiose. Chitin + H2O <=> Chitobiose + Chitin (R02334, EC 3.2.1.14). Catalysed by chitinase: TERTU_0285.
  Chitobiose <=> N-Acetyl-D-glucosamine. Chitobiose + H2O <=> 2 N-Acetyl-D-glucosamine (R00022, EC 3.2.1.52). Catalysed by beta-N-acetylhexosaminidase: TERTU_1941; hexosaminidase: TERTU_0811.
  Chitobiose <=> N-Acetyl-alpha-D-glucosamine 1-phosphate. Chitobiose + Orthophosphate <=> N-Acetyl-D-glucosamine + N-Acetyl-alpha-D-glucosamine 1-phosphate (R09942, EC 2.4.1.280). Catalysed by N,N'-diacetylchitobiose phosphorylase: TERTU_2767.
  Uroporphyrinogen I <=> Coproporphyrinogen I. Uroporphyrinogen I <=> Coproporphyrinogen I + 4 CO2 (R04972, EC 4.1.1.37). Catalysed by uroporphyrinogen decarboxylase: hemE.
  Heme <=> Heme O. Heme + H2O + trans,trans-Farnesyl diphosphate <=> Heme O + Diphosphate (R07411, EC 2.5.1.141). Catalysed by heme o synthase: cyoE (TERTU_0086).
  Heme O <=> Heme A. Heme O + H2O + 2 Acceptor <=> Heme A + 2 Reduced acceptor (R07412, EC 1.17.99.9). Catalysed by heme a synthase: TERTU_0085.
  Hydroxyproline <=> L-1-Pyrroline-3-hydroxy-5-carboxylate. Hydroxyproline + NAD+ <=> L-1-Pyrroline-3-hydroxy-5-carboxylate + NADH + H+ (R03291, EC 1.5.1.2). Catalysed by pyrroline-5-carboxylate reductase: proC.
  Hydroxyproline <=> L-1-Pyrroline-3-hydroxy-5-carboxylate. Hydroxyproline + NADP+ <=> L-1-Pyrroline-3-hydroxy-5-carboxylate + NADPH + H+ (R03293, EC 1.5.1.2). Catalysed by pyrroline-5-carboxylate reductase: proC.
  alpha-D-Ribose 1-phosphate <=> D-Ribose 5-phosphate (R01057, EC 5.4.2.2). Catalysed by phosphoglucomutase: pgm; phosphomannomutase / phosphoglucomutase: TERTU_0186.
  UMP <=> UTP. UTP + H2O <=> UMP + Diphosphate (R00662, EC 3.6.1.9, 3.6.1.-). Catalysed by nucleoside triphosphate diphosphatase: TERTU_1194; nucleoside triphosphate pyrophosphatase: maf_2.
  UMP <=> Uridine. UMP + H2O <=> Uridine + Orthophosphate (R00963, EC 3.1.3.5). Catalysed by 5'-nucleotidase: TERTU_1740; 5'-nucleotidase / UDP-sugar diphosphatase: TERTU_0316.
  UMP <=> Uracil. UMP + H2O <=> Uracil + D-Ribose 5-phosphate (R12955, EC 3.2.2.10). Catalysed by pyrimidine/purine-5'-nucleotide nucleosidase: TERTU_0559.
  Thiamin diphosphate <=> Thiamin monophosphate. Thiamin diphosphate + H2O <=> Thiamin monophosphate + Orthophosphate (R00615, EC 3.6.1.-). Catalysed by ribosome biogenesis GTPase / thiamine phosphate phosphatase: TERTU_2565, rsgA.
  Thiamin diphosphate <=> Thiamin triphosphate. Thiamin diphosphate + ADP <=> Thiamin triphosphate + AMP (R11319, EC 2.7.4.3). Catalysed by adenylate kinase: TERTU_1196.
  Inositol 1-phosphate <=> myo-Inositol. Inositol 1-phosphate + H2O <=> myo-Inositol + Orthophosphate (R01185, EC 3.1.3.25). Catalysed by myo-inositol-1(or 4)-monophosphatase: TERTU_2651.
  Menaquinone <=> Menaquinol. Menaquinone + H+ + NADH <=> Menaquinol + NAD+ (R02964, EC 1.6.5.2). Catalysed by NAD(P)H dehydrogenase (quinone): wrbA (TERTU_3008).
  4-Hydroxybenzaldehyde <=> 4-Cresol. 4-Cresol + 4 Oxidized azurin + H2O <=> 4-Hydroxybenzaldehyde + 4 Reduced azurin + 4 H+ (R02675, EC 1.17.9.1). Catalysed by 4-cresol dehydrogenase (hydroxylating) flavoprotein subunit: TERTU_2258.
  2-Polyprenyl-6-methoxyphenol <=> 2-Polyprenyl-6-methoxy-1,4-benzoquinone. 2-Polyprenyl-6-methoxyphenol + Oxygen <=> 2-Polyprenyl-6-methoxy-1,4-benzoquinone + H2O (R08773, EC 1.14.13.-). Catalysed by 2-octaprenyl-6-methoxyphenol hydroxylase: ubiH.
  2-Polyprenyl-6-methoxy-1,4-benzoquinone <=> 2-Polyprenyl-3-methyl-6-methoxy-1,4-benzoquinone. 2-Polyprenyl-6-methoxy-1,4-benzoquinone + S-Adenosyl-L-methionine <=> 2-Polyprenyl-3-methyl-6-methoxy-1,4-benzoquinone + S-Adenosyl-L-homocysteine (R08774). Catalysed by demethylmenaquinone methyltransferase / 2-methoxy-6-polyprenyl-1,4-benzoquinol methylase: TERTU_3278, ubiE.
  2-Polyprenyl-3-methyl-6-methoxy-1,4-benzoquinone <=> 2-Polyprenyl-3-methyl-5-hydroxy-6-methoxy-1,4-benzoquinone. 2-Polyprenyl-3-methyl-6-methoxy-1,4-benzoquinone + Reduced acceptor + Oxygen <=> 2-Polyprenyl-3-methyl-5-hydroxy-6-methoxy-1,4-benzoquinone + Acceptor + H2O (R08775, EC 1.14.13.-). Catalysed by 3-demethoxyubiquinol 3-hydroxylase: TERTU_1774, TERTU_3123.
  Links Ubiquinol and Ubiquinone. 2 Ubiquinol + Oxygen + 4 H+ <=> 2 Ubiquinone + 2 H2O + 4 H+ (R11325, EC 7.1.1.7). Catalysed by cytochrome bd ubiquinol oxidase subunit I: TERTU_0322, TERTU_4036; cytochrome bd ubiquinol oxidase subunit II: cydB_1 (TERTU_0321), cydB_2 (TERTU_4035).
  Carboxynorspermidine <=> Norspermidine. Carboxynorspermidine <=> Norspermidine + CO2 (R09082, EC 4.1.1.96). Catalysed by carboxynorspermidine decarboxylase: nspC (TERTU_1608).
  meso-2,6-Diaminoheptanedioate <=> UDP-N-acetylmuramoyl-L-alanyl-gamma-D-glutamyl-meso-2,6-diaminopimelate. ATP + UDP-N-acetylmuramoyl-L-alanyl-D-glutamate + meso-2,6-Diaminoheptanedioate <=> ADP + Orthophosphate + UDP-N-acetylmuramoyl-L-alanyl-gamma-D-glutamyl-meso-2,6-diaminopimelate (R02788, EC 6.3.2.13). Catalysed by UDP-N-acetylmuramoyl-L-alanyl-D-glutamate--2,6-diaminopimelate ligase: TERTU_3054.
  UDP-N-acetylmuramoyl-L-alanyl-gamma-D-glutamyl-meso-2,6-diaminopimelate <=> UDP-N-acetylmuramoyl-L-alanyl-D-glutamyl-6-carboxy-L-lysyl-D-alanyl-D-alanine. ATP + UDP-N-acetylmuramoyl-L-alanyl-gamma-D-glutamyl-meso-2,6-diaminopimelate + D-Alanyl-D-alanine <=> ADP + Orthophosphate + UDP-N-acetylmuramoyl-L-alanyl-D-glutamyl-6-carboxy-L-lysyl-D-alanyl-D-alanine (R04617, EC 6.3.2.10). Catalysed by UDP-N-acetylmuramoyl-tripeptide--D-alanyl-D-alanine ligase: TERTU_3053.
  UDP-N-acetylmuramoyl-L-alanyl-D-glutamyl-6-carboxy-L-lysyl-D-alanyl-D-alanine <=> Undecaprenyl-diphospho-N-acetylmuramoyl-L-alanyl-D-glutamyl-meso-2,6-diaminopimeloyl-D-alanyl-D-alanine. UDP-N-acetylmuramoyl-L-alanyl-D-glutamyl-6-carboxy-L-lysyl-D-alanyl-D-alanine + di-trans,poly-cis-Undecaprenyl phosphate <=> UMP + Undecaprenyl-diphospho-N-acetylmuramoyl-L-alanyl-D-glutamyl-meso-2,6-diaminopimeloyl-D-alanyl-D-alanine (R05630, EC 2.7.8.13). Catalysed by phospho-N-acetylmuramoyl-pentapeptide-transferase: mraY (TERTU_3052).
  Undecaprenyl-diphospho-N-acetylmuramoyl-L-alanyl-D-glutamyl-meso-2,6-diaminopimeloyl-D-alanyl-D-alanine <=> Undecaprenyl-diphospho-N-acetylmuramoyl-(N-acetylglucosamine)-L-alanyl-D-glutamyl-meso-2,6-diaminopimeloyl-D-alanyl-D-alanine. Undecaprenyl-diphospho-N-acetylmuramoyl-L-alanyl-D-glutamyl-meso-2,6-diaminopimeloyl-D-alanyl-D-alanine + UDP-N-acetyl-alpha-D-glucosamine <=> Undecaprenyl-diphospho-N-acetylmuramoyl-(N-acetylglucosamine)-L-alanyl-D-glutamyl-meso-2,6-diaminopimeloyl-D-alanyl-D-alanine + UDP (R05032, EC 2.4.1.227). Catalysed by UDP-N-acetylglucosamine--N-acetylmuramyl-(pentapeptide) pyrophosphoryl-undecaprenol N-acetylglucosamine transferase: murG (TERTU_3049).
  UDP-glucose <=> D-Glucose 1-phosphate. UDP-glucose + H2O <=> UMP + D-Glucose 1-phosphate (R00287, EC 3.6.1.9). Catalysed by nucleoside triphosphate diphosphatase: TERTU_1194.
  Sucrose <=> D-Glucose 1-phosphate. Sucrose + Orthophosphate <=> D-Fructose + D-Glucose 1-phosphate (R00803, EC 2.4.1.7). Catalysed by sucrose phosphorylase: TERTU_3167, scrP (TERTU_3341).
  UDP-glucose <=> alpha,alpha'-Trehalose 6-phosphate. UDP-glucose + alpha-D-Glucose 6-phosphate <=> UDP + alpha,alpha'-Trehalose 6-phosphate (R02737, EC 2.4.1.15). Catalysed by trehalose 6-phosphate synthase: TERTU_3606.
  alpha,alpha'-Trehalose 6-phosphate <=> alpha,alpha-Trehalose. alpha,alpha'-Trehalose 6-phosphate + H2O <=> alpha,alpha-Trehalose + Orthophosphate (R02778, EC 3.1.3.12). Catalysed by trehalose 6-phosphate phosphatase: TERTU_3604.
  Cellulose <=> Cellobiose. Cellulose + H2O <=> Cellulose + Cellobiose (R02886, EC 3.2.1.91). Catalysed by cellulose 1,4-beta-cellobiosidase: celA (TERTU_2895), TERTU_2898, TERTU_3996.
  Cellobiose <=> D-Glucose. Cellobiose + H2O <=> 2 D-Glucose (R00306, EC 3.2.1.21). Catalysed by beta-glucosidase: TERTU_2842, TERTU_3210, TERTU_3750, TERTU_4086.
  Cellobiose <=> D-Glucose 1-phosphate. Cellobiose + Orthophosphate <=> D-Glucose 1-phosphate + D-Glucose (R00952, EC 2.4.1.20). Catalysed by cellobiose phosphorylase: cbpA (TERTU_2762).
  Cellulose <=> Cellodextrin. Cellulose + H2O <=> Cellulose + Cellodextrin (R11307, EC 3.2.1.4). Catalysed by endoglucanase: TERTU_0183, TERTU_0427, TERTU_0428, TERTU_0607, TERTU_0645, TERTU_0782, TERTU_2893, TERTU_3361, TERTU_3565, TERTU_3751, TERTU_4019, TERTU_4085, TERTU_4345.
  Cellodextrin <=> Cellobiose. Cellodextrin + (n-2) H2O <=> (n-2) D-Glucose + Cellobiose (R02887, EC 3.2.1.21). Catalysed by beta-glucosidase: TERTU_2842, TERTU_3210, TERTU_3750, TERTU_4086.
  Cellodextrin <=> Cellobiose (R11308, EC 3.2.1.4, 3.2.1.91). Catalysed by endoglucanase: TERTU_0183, TERTU_0427, TERTU_0428, TERTU_0607, TERTU_0645, TERTU_0782, TERTU_2893, TERTU_3361, TERTU_3565, TERTU_3751, TERTU_4019, TERTU_4085, TERTU_4345; cellulose 1,4-beta-cellobiosidase: celA, TERTU_2898, TERTU_3996.
  beta-D-Glucoside <=> D-Glucose. beta-D-Glucoside + H2O <=> D-Glucose + ROH (R03527, EC 3.2.1.21). Catalysed by beta-glucosidase: TERTU_2842, TERTU_3210, TERTU_3750, TERTU_4086.
  O-Succinyl-L-homoserine <=> L-Homocysteine. O-Succinyl-L-homoserine + Hydrogen sulfide <=> L-Homocysteine + Succinate (R01288, EC 2.5.1.-). Catalysed by O-succinylhomoserine sulfhydrylase: metZ (TERTU_2486).
  3-Indoleacetonitrile <=> Indole-3-acetate. 3-Indoleacetonitrile + 2 H2O <=> Indole-3-acetate + Ammonia (R03093, EC 3.5.5.1). Catalysed by nitrilase: TERTU_4234.
  4-Hydroxybenzoyl-CoA <=> 4-Hydroxybenzoate. 4-Hydroxybenzoyl-CoA + H2O <=> 4-Hydroxybenzoate + CoA (R01301, EC 3.1.2.23). Catalysed by 4-hydroxybenzoyl-CoA thioesterase: ybgC (TERTU_3433).
  3-Hydroxyanthranilate <=> Cinnavalininate. 2 3-Hydroxyanthranilate + 4 Oxygen <=> Cinnavalininate + 2 Superoxide + 2 Hydrogen peroxide + 2 H+ (R02670, EC 1.11.1.21, 1.11.1.6). Catalysed by catalase: TERTU_4375; catalase-peroxidase: katG_1, katG_2.
  Nicotinate D-ribonucleotide <=> Deamino-NAD+. Deamino-NAD+ + H2O <=> AMP + Nicotinate D-ribonucleotide (R03004, EC 3.6.1.22, 3.6.1.9). Catalysed by NAD+ diphosphatase: TERTU_2115; nucleoside triphosphate diphosphatase: TERTU_1194.
  Nicotinate D-ribonucleotide <=> Nicotinate D-ribonucleoside. Nicotinate D-ribonucleotide + H2O <=> Nicotinate D-ribonucleoside + Orthophosphate (R03346, EC 3.1.3.5). Catalysed by 5'-nucleotidase: TERTU_1740; 5'-nucleotidase / UDP-sugar diphosphatase: TERTU_0316.
  NAD+ <=> NADP+. ATP + NAD+ <=> ADP + NADP+ (R00104, EC 2.7.1.23). Catalysed by NAD+ kinase: TERTU_2444.
  NAD+ <=> NADP+. NADPH + NAD+ <=> NADP+ + NADH (R00112, EC 1.6.1.1). Catalysed by NAD(P) transhydrogenase: TERTU_0708, TERTU_1957.
  NAD+ <=> NADP+. NADPH + NAD+ + H+ <=> NADP+ + NADH + H+ (R13176, EC 7.1.1.1). Catalysed by proton-translocating NAD(P)+ transhydrogenase subunit alpha: TERTU_0900, TERTU_0901; proton-translocating NAD(P)+ transhydrogenase subunit beta: TERTU_0902.
  dGDP <=> dGTP. dGTP + Pyruvate <=> dGDP + Phosphoenolpyruvate (R01858, EC 2.7.1.40). Catalysed by pyruvate kinase: TERTU_1841, pyk.
  dGDP <=> dGMP. ATP + dGMP <=> ADP + dGDP (R02090, EC 2.7.4.8). Catalysed by guanylate kinase: gmk.
  dCDP <=> dCMP. ATP + dCMP <=> ADP + dCDP (R01665, EC 2.7.4.25). Catalysed by CMP/dCMP kinase: cmk.
  1,4-beta-D-Mannan <=> D-Mannose. 1,4-beta-D-Mannan + (n-1) H2O <=> n D-Mannose (R01332, EC 3.2.1.78). Catalysed by mannan endo-1,4-beta-mannosidase: TERTU_0149, TERTU_2311, TERTU_2894, TERTU_4094, TERTU_4344; mannan endo-1,4-beta-mannosidase: TERTU_4415.
  2-(alpha-D-Mannosyl)-3-phosphoglycerate <=> 2-O-(alpha-D-Mannosyl)-D-glycerate. 2-(alpha-D-Mannosyl)-3-phosphoglycerate + H2O <=> 2-O-(alpha-D-Mannosyl)-D-glycerate + Orthophosphate (R05790, EC 3.1.3.70). Catalysed by mannosyl-3-phosphoglycerate phosphatase: TERTU_3165.
  L-Alanine <=> Pyruvate. L-Alanine + NAD+ + H2O <=> Pyruvate + Ammonia + NADH + H+ (R00396, EC 1.4.1.1). Catalysed by alanine dehydrogenase: ald (TERTU_1560).
  L-Alanine <=> D-Alanine (R00401, EC 5.1.1.1). Catalysed by alanine racemase: alr (TERTU_0865).
  Indole <=> L-Tryptophan. L-Serine + Indole <=> L-Tryptophan + H2O (R00674, EC 4.2.1.20). Catalysed by tryptophan synthase alpha chain: trpA_1, trpA_2; tryptophan synthase beta chain: trpB_1, trpB_2.
  Pyridoxal phosphate <=> Pyridoxamine phosphate. Pyridoxamine phosphate + H2O + Oxygen <=> Pyridoxal phosphate + Ammonia + Hydrogen peroxide (R00277, EC 1.4.3.5). Catalysed by pyridoxamine 5'-phosphate oxidase: pdxH.
  D-Gluconic acid <=> D-Glucono-1,5-lactone. D-Glucono-1,5-lactone + H2O <=> D-Gluconic acid (R01519, EC 3.1.1.17). Catalysed by gluconolactonase: TERTU_0525.
  D-Gluconic acid <=> 6-Phospho-D-gluconate. ATP + D-Gluconic acid <=> ADP + 6-Phospho-D-gluconate (R01737, EC 2.7.1.12). Catalysed by gluconokinase: TERTU_0848.
  O-Phospho-L-serine <=> L-Cysteine. O-Phospho-L-serine + Hydrogen sulfide <=> L-Cysteine + Orthophosphate (R07274, EC 2.5.1.47). Catalysed by cysteine synthase: TERTU_3906, cysK.
  Tryptamine <=> Indole-3-acetaldehyde. Tryptamine + H2O + Oxygen <=> Indole-3-acetaldehyde + Ammonia + Hydrogen peroxide (R02173, EC 1.4.3.4). Catalysed by monoamine oxidase: TERTU_3532.
  Thymine <=> Thymidine. Thymidine + Orthophosphate <=> Thymine + 2-Deoxy-D-ribose 1-phosphate (R01570, EC 2.4.2.2). Catalysed by purine/pyrimidine-nucleoside phosphorylase: TERTU_1859.
  dTTP <=> dTMP. dTTP + H2O <=> dTMP + Diphosphate (R11323, EC 3.6.1.9, 3.6.1.-). Catalysed by nucleoside triphosphate diphosphatase: TERTU_1194; nucleoside triphosphate pyrophosphatase: maf_2.
  dTMP <=> Thymine. dTMP + H2O <=> Thymine + 2-Deoxy-D-ribose 1-phosphate (R12956, EC 3.2.2.10). Catalysed by pyrimidine/purine-5'-nucleotide nucleosidase: TERTU_0559.
  Thymidine <=> dTMP. dTMP + H2O <=> Thymidine + Orthophosphate (R01569, EC 3.1.3.5, 3.1.3.89). Catalysed by 5'-nucleotidase: TERTU_1740; 5'-deoxynucleotidase: TERTU_3534; 5'-nucleotidase / UDP-sugar diphosphatase: TERTU_0316.
  7,8-Diaminononanoate <=> 8-Amino-7-(carboxyamino)nonanoate. 7,8-Diaminononanoate + CO2 <=> 8-Amino-7-(carboxyamino)nonanoate (R12933, EC 6.3.3.3). Catalysed by dethiobiotin synthetase: bioD.
  3-Hydroxypimeloyl-CoA <=> 3-Oxopimeloyl-CoA. 3-Hydroxypimeloyl-CoA + NAD+ <=> 3-Oxopimeloyl-CoA + NADH + H+ (R05305, EC 1.1.1.35). Catalysed by 3-hydroxyacyl-CoA dehydrogenase / enoyl-CoA hydratase / 3-hydroxybutyryl-CoA epimerase / enoyl-CoA isomerase: fadB.
  3-Oxopimeloyl-CoA <=> Glutaryl-CoA. 3-Oxopimeloyl-CoA + CoA <=> Glutaryl-CoA + Acetyl-CoA (R05586, EC 2.3.1.16). Catalysed by acetyl-CoA acyltransferase: fadA.
  Biotin <=> Biotinyl-5'-AMP. ATP + Biotin <=> Diphosphate + Biotinyl-5'-AMP (R01074, EC 6.3.4.15). Catalysed by BirA family transcriptional regulator, biotin operon repressor / biotin---[acetyl-CoA-carboxylase] ligase: TERTU_0866.
  Biotinyl-5'-AMP <=> Holo-[carboxylase]. Biotinyl-5'-AMP + Apo-[carboxylase] <=> AMP + Holo-[carboxylase] (R05145, EC 6.3.4.15). Catalysed by BirA family transcriptional regulator, biotin operon repressor / biotin---[acetyl-CoA-carboxylase] ligase: TERTU_0866.
  Allantoate <=> (S)-Ureidoglycine. Allantoate + H2O <=> (S)-Ureidoglycine + Ammonia + CO2 (R02423, EC 3.5.3.9). Catalysed by allantoate deiminase: TERTU_2027.
  Urea <=> Urea-1-carboxylate. ATP + Urea + HCO3- <=> ADP + Orthophosphate + Urea-1-carboxylate (R00774, EC 6.3.4.6). Catalysed by urea/guanidine carboxylase: uca (TERTU_3485).
  Urea-1-carboxylate <=> CO2. Urea-1-carboxylate + H2O <=> 2 CO2 + 2 Ammonia (R00005, EC 3.5.1.54). Catalysed by allophanate hydrolase: atzF (TERTU_3486).
  Urea <=> HCO3-. Urea + 2 H2O <=> HCO3- + 2 Ammonia (R13420, EC 3.5.1.5). Catalysed by urease subunit alpha: ureC (TERTU_4206); urease subunit beta: ureB (TERTU_4207); urease subunit gamma: ureA (TERTU_4208).
  HCO3- <=> CO2. HCO3- + H+ <=> CO2 + H2O (R10092, EC 4.2.1.1). Catalysed by carbonic anhydrase: TERTU_0156, TERTU_2967.
  (S)-Ureidoglycine <=> Glycine. (S)-Ureidoglycine + Glyoxylate <=> Glycine + Oxalureate (R10908, EC 2.6.1.112). Catalysed by (S)-ureidoglycine---glyoxylate transaminase: TERTU_2026.
  Maltose <=> D-Glucose. Amylose + n D-Glucose <=> n Maltose (R05196, EC 2.4.1.25). Catalysed by 4-alpha-glucanotransferase: malQ.
  S-Adenosyl-L-homocysteine <=> S-Inosyl-L-homocysteine. S-Adenosyl-L-homocysteine + H2O <=> S-Inosyl-L-homocysteine + Ammonia (R00193, EC 3.5.4.28). Catalysed by 5-methylthioadenosine/S-adenosylhomocysteine deaminase: TERTU_1381.
  7,8-Dihydrobiopterin <=> Biopterin. 7,8-Dihydrobiopterin + NADP+ <=> Biopterin + NADPH + H+ (R12644, EC 1.5.1.33). Catalysed by pteridine reductase: TERTU_3155.
  Tetrahydrobiopterin <=> Biopterin. Tetrahydrobiopterin + 2 NADP+ <=> Biopterin + 2 NADPH + 2 H+ (R01812, EC 1.5.1.33). Catalysed by pteridine reductase: TERTU_3155.
  4a-Hydroxytetrahydrobiopterin <=> Dihydrobiopterin. 4a-Hydroxytetrahydrobiopterin <=> Dihydrobiopterin + H2O (R04734, EC 4.2.1.96). Catalysed by 4a-hydroxytetrahydrobiopterin dehydratase: TERTU_3016.
  Tetrahydrobiopterin <=> 7,8-Dihydrobiopterin. Tetrahydrobiopterin + NADP+ <=> 7,8-Dihydrobiopterin + NADPH + H+ (R11765, EC 1.5.1.3, 1.5.1.33). Catalysed by dihydrofolate reductase: folA; pteridine reductase: TERTU_3155.
  O-Acetyl-L-serine <=> S-Sulfo-L-cysteine. O-Acetyl-L-serine + Thiosulfate <=> S-Sulfo-L-cysteine + Acetate (R03132, EC 2.5.1.144). Catalysed by S-sulfo-L-cysteine synthase (O-acetyl-L-serine-dependent): cysM (TERTU_1192).
  Naringenin <=> Naringenin 7-O-beta-D-glucoside. Naringenin 7-O-beta-D-glucoside + H2O <=> Naringenin + beta-D-Glucose (R13081, EC 3.2.1.21). Catalysed by beta-glucosidase: TERTU_2842, TERTU_3210, TERTU_3750, TERTU_4086.
  Tyramine <=> 4-Hydroxyphenylacetaldehyde. Tyramine + H2O + Oxygen <=> 4-Hydroxyphenylacetaldehyde + Ammonia + Hydrogen peroxide (R02382, EC 1.4.3.4). Catalysed by monoamine oxidase: TERTU_3532.
  (S)-4-Hydroxymandelonitrile <=> Dhurrin. Dhurrin + H2O <=> (S)-4-Hydroxymandelonitrile + beta-D-Glucose (R10035, EC 3.2.1.21). Catalysed by beta-glucosidase: TERTU_2842, TERTU_3210, TERTU_3750, TERTU_4086.
  Reduced FMN <=> Prenylated FMNH2. Dimethylallyl phosphate + Reduced FMN <=> Prenylated FMNH2 + Orthophosphate (R11225, EC 2.5.1.129). Catalysed by flavin prenyltransferase: TERTU_0589.
  S-(Hydroxymethyl)glutathione <=> S-Formylglutathione. S-(Hydroxymethyl)glutathione + NAD+ <=> S-Formylglutathione + NADH + H+ (R06983, EC 1.1.1.284). Catalysed by S-(hydroxymethyl)glutathione dehydrogenase / alcohol dehydrogenase: TERTU_0454.
  S-Formylglutathione <=> Formate. S-Formylglutathione + H2O <=> Formate + Glutathione (R00527, EC 3.1.2.12). Catalysed by S-formylglutathione hydrolase: fghA_1 (TERTU_0453), fghA_2 (TERTU_4339).
  Molybdoenzyme molybdenum cofactor <=> Guanylyl molybdenum cofactor. Molybdoenzyme molybdenum cofactor + GTP <=> Guanylyl molybdenum cofactor + Diphosphate (R11581, EC 2.7.7.77). Catalysed by molybdenum cofactor guanylyltransferase: mobA (TERTU_2875).
  Dopamine <=> 3,4-Dihydroxyphenylacetaldehyde. Dopamine + H2O + Oxygen <=> 3,4-Dihydroxyphenylacetaldehyde + Ammonia + Hydrogen peroxide (R04300, EC 1.4.3.4). Catalysed by monoamine oxidase: TERTU_3532.
  3-Methoxytyramine <=> 3-Methoxy-4-hydroxyphenylacetaldehyde. 3-Methoxytyramine + H2O + Oxygen <=> 3-Methoxy-4-hydroxyphenylacetaldehyde + Hydrogen peroxide + Ammonia (R04890, EC 1.4.3.4). Catalysed by monoamine oxidase: TERTU_3532.

The pathway described above: Metabolic pathways - Teredinibacter turnerae
KEGG pathway ttu01100
